De Novo Triacylglycerol Biosynthesis TG(8:0/12:0/16:0) (SMP0108450, PW109492)

Organism: Bos taurus
Category: Metabolic

Summary
A triglyceride (TG, triacylglycerol, TAG, or triacylglyceride) is an ester derived from glycerol and three fatty acids. Triglycerides are the main constituents of body fat in humans and other animals, as well as vegetable fat. They are also present in the blood to enable the bidirectional transference of adipose fat and blood glucose from the liver, and are a major component of human skin oils (Wikipedia). De novo biosynthesis of triglycerides is also known as the phosphatidic acid pathway, and it is mainly associated with the liver and adipose tissue. All membrane-localized enzymes are coloured dark green in the image. First, dihydroxyacetone phosphate (or glycerone phosphate) from glycolysis is used by the cytosolic enzyme glycerol-3-phosphate dehydrogenase [NAD(+)] to synthesize sn-glycerol 3-phosphate. Second, the mitochondrial outer membrane enzyme glycerol-3-phosphate acyltransferase esterifies an acyl-group to the sn-1 position of sn-glycerol 3-phosphate to form 1-acyl-sn-glycerol 3-phosphate (lysophosphatidic acid or LPA). The next three steps are localized to the endoplasmic reticulum membrane. The enzyme 1-acyl-sn-glycerol-3-phosphate acyltransferase converts LPA into phosphatidic acid (1,2-diacyl-sn-glycerol 3-phosphate) by esterifying an acyl-group to the sn-2 position of the glycerol backbone. Next, magnesium-dependent phosphatidate phosphatase catalyzes the conversion of phosphatidic acid into diacylglycerol. Last, the enzyme diacylglycerol O-acyltransferase synthesizes triacylglycerol from diacylglycerol and a fatty acyl-CoA.

Proteins
Glycerol-3-phosphate dehydrogenase [NAD(+)], cytoplasmic (GPD1, Q5EA88); Dihydroxyacetone phosphate acyltransferase (GNPAT, A4IF87); Lipin 1 (LPIN1, E1BPE8); Diacylglycerol O-acyltransferase 1 (DGAT1, Q8MK44); 1-acyl-sn-glycerol-3-phosphate acyltransferase alpha (AGPAT1, Q95JH2)

Metabolites
Coenzyme A; DG(8:0/12:0/0:0); Dihydroxyacetone phosphate; Glycerol 3-phosphate; Hydrogen Ion; LPA(8:0/0:0); Lauroyl-CoA; NAD; NADH; Octanoyl-CoA; PA(8:0/12:0); Palmityl-CoA; Phosphate; TG(8:0/12:0/16:0); Water

Reactions and transport
1. NADH + Dihydroxyacetone phosphate + Hydrogen Ion => NAD + Glycerol 3-phosphate; enzyme: Glycerol-3-phosphate dehydrogenase [NAD(+)], cytoplasmic (GPD1)
2. Octanoyl-CoA + Glycerol 3-phosphate => Coenzyme A + LPA(8:0/0:0); enzyme: Dihydroxyacetone phosphate acyltransferase (GNPAT)
3. Transport: LPA(8:0/0:0) [Mitochondrial Outer Membrane] => LPA(8:0/0:0) [Endoplasmic Reticulum Membrane]
4. LPA(8:0/0:0) + Lauroyl-CoA => Coenzyme A + PA(8:0/12:0); enzyme: 1-acyl-sn-glycerol-3-phosphate acyltransferase alpha (AGPAT1)
5. PA(8:0/12:0) + Water => DG(8:0/12:0/0:0) + Phosphate; enzyme: Lipin 1 (LPIN1)
6. Palmityl-CoA + DG(8:0/12:0/0:0) => Coenzyme A + TG(8:0/12:0/16:0); enzyme: Diacylglycerol O-acyltransferase 1 (DGAT1)

Linked pathways
Glycolysis via Dihydroxyacetone phosphate